AGORA2 Bacteroides fragilis YCH46: Alanine and aspartate metabolism
Organism: Bacteroides fragilis YCH46
12 reactions and 19 genes.

reaction | equation | compartment | EC | gene rule | PMID
ASADi: Aspartate-semialdehyde dehydrogenase (EC 1.2.1.11) | 4-Phospho-L-aspartate + H+ + NADPH → L-Aspartate 4-semialdehyde + NADP+ + phosphate | cytosol | - | - | -
ALAALA: D-alanine--D-alanine ligase (EC 6.3.2.4) | 2 D-alanine + ATP → ADP + D-Alanyl-D-alanine + H+ + phosphate | cytosol | 6.3.2.4 | 6666666.58861.peg.544 | -
ALAD_L: L-alanine dehydrogenase | L-alanine + H2O + NAD+ → H+ + NADH + Ammonium + Pyruvate | cytosol | 1.4.1.1 | 295405.11.1439.peg | -
ALAR: Alanine Racemase | L-alanine ⇌ D-alanine | cytosol | 5.1.1.1 | 295405.11.897.peg | -
ARGSL: Argininosuccinate Lyase | N(omega)-(L-Arginino)succinate ⇌ L-arginine + Fumarate | cytosol | 4.3.2.1 | 295405.11.3866_25.peg or 295405.11.528_26.peg | -
ARGSS: Argininosuccinate Synthase | L-aspartate + ATP + L-citrulline → AMP + N(omega)-(L-Arginino)succinate + H+ + Diphosphate | cytosol | 6.3.4.5 | 295405.11.549_23.peg | -
ASNS1: Asparagine Synthase (Glutamine-Hydrolysing) | L-aspartate + ATP + L-glutamine + H2O → AMP + L-asparagine + L-glutamate + H+ + Diphosphate | cytosol | 6.3.5.4 | 295405.11.2550_11.peg | -
r0127: L-Asparagine Amidohydrolase / Cyanoamino Acid Metabolism / Nitrogen Metabolism Ec:3.5.1.1 Ec:3.5.1.38 | L-asparagine + H2O → L-aspartate + Ammonium | cytosol | 3.5.1.38 | 295405.11.2569_16.peg or 295405.11.4070_15.peg or 295405.11.625_16.peg | -
ASNS2: asparagine synthetase | L-aspartate + ATP + Ammonium → AMP + L-asparagine + H+ + Diphosphate | cytosol | 6.3.1.1 | 295405.11.3663.peg | -
ASP4DC: L-aspartate 4-carboxy-lyase (L-alanine-forming) | L-aspartate + H+ ⇌ L-alanine + CO2 | cytosol | 4.1.1.12 | 295405.11.1481.peg | -
ASPT: L-aspartase | L-aspartate → Fumarate + Ammonium | cytosol | 4.3.1.1 | 6666666.58861.peg.3138 or 6666666.58861.peg.4359 or 6666666.58861.peg.634 or 6666666.58861.peg.668 | -
ASPTA: Aspartate Transaminase | 2-Oxoglutarate + L-aspartate ⇌ L-glutamate + Oxaloacetate | cytosol | 2.6.1.1 | 295405.11.3787.peg or 295405.11.4237.peg or 295405.11.613.peg | -